Metabolic pathways - Ostrea edulis (European flat oyster) (part 10 of 11)
KEGG pathway oed01100
Organism: Ostrea edulis (European flat oyster) (Eukaryotes > Animals > other Protostomes > Mollusks)
The steps and any description are KEGG's general ones. This genome's genes are matched to them by orthology.

## Further reactions
- L-Asparagine <=> L-Aspartate. ATP + L-Aspartate + L-Glutamine + H2O <=> AMP + Diphosphate + L-Asparagine + L-Glutamate (R00578, EC 6.3.5.4). Catalysed by asparagine synthase (glutamine-hydrolysing): 125666728.
- ITP <=> IDP. ITP + H2O <=> IDP + Orthophosphate (R00719, EC 3.6.1.5). Catalysed by apyrase: 125657546.
- IDP <=> IMP. IDP + H2O <=> IMP + Orthophosphate (R00961, EC 3.6.1.5, 3.6.1.6, 3.6.1.64). Catalysed by apyrase: 125657546; ectonucleoside triphosphate diphosphohydrolase 5/6: 125649133; soluble calcium-activated nucleotidase 1: 125670942; ectonucleoside triphosphate diphosphohydrolase 4: 125659634; U8 snoRNA-decapping enzyme: 125680243.
- ITP <=> IMP. ITP + H2O <=> IMP + Diphosphate (R00720, EC 3.6.1.66). Catalysed by XTP/dITP diphosphohydrolase: 125670043.
- ITP <=> IDP. ATP + IDP <=> ADP + ITP (R00722, EC 2.7.4.6). Catalysed by nucleoside-diphosphate kinase: 125650558, 125681328, 130050353; adenylate/nucleoside-diphosphate kinase: 125674409.
- Ethanol <=> Acetaldehyde. Ethanol + NAD+ <=> Acetaldehyde + NADH + H+ (R00754, EC 1.1.1.1). Catalysed by S-(hydroxymethyl)glutathione dehydrogenase / alcohol dehydrogenase: 125668510, 125668511.
- D-Sorbitol <=> D-Fructose. D-Sorbitol + NAD+ <=> D-Fructose + NADH + H+ (R00875, EC 1.1.1.14). Catalysed by L-iditol 2-dehydrogenase: 125650360, 125650991, 125674763, 125676967, 130052489, 130052490, 130054872.
- beta-Alanyl-L-arginine <=> beta-Alanine. ATP + L-Arginine + beta-Alanine <=> ADP + Orthophosphate + beta-Alanyl-L-arginine (R00912, EC 6.3.2.11). Catalysed by carnosine synthase: 125667616, 125667619, 125673609.
- P1,P4-Bis(5'-uridyl) tetraphosphate <=> UTP. P1,P4-Bis(5'-uridyl) tetraphosphate + H2O <=> UTP + UMP (R00969, EC 3.6.1.17). Catalysed by bis(5'-nucleosidyl)-tetraphosphatase: 125664781.
- Dolichyl phosphate D-mannose <=> GDP-mannose + Dolichyl phosphate. GDP-mannose + Dolichyl phosphate <=> GDP + Dolichyl phosphate D-mannose (R01009, EC 2.4.1.83). Catalysed by dolichol-phosphate mannosyltransferase: 125649201; dolichol phosphate-mannose biosynthesis regulatory protein: 125678542; dolichol-phosphate mannosyltransferase subunit 3: 125654499.
- D-Ribose <=> D-Ribose 5-phosphate. ATP + D-Ribose <=> ADP + D-Ribose 5-phosphate (R01051, EC 2.7.1.15). Catalysed by ribokinase: 125649462.
- ADP-ribose <=> D-Ribose 5-phosphate. ADP-ribose + H2O <=> AMP + D-Ribose 5-phosphate (R01054, EC 3.6.1.13, 3.6.1.53). Catalysed by manganese-dependent ADP-ribose/CDP-alcohol diphosphatase: 125678108; ADP-ribose diphosphatase: 125664286.
- Histamine <=> L-Histidine. L-Histidine <=> Histamine + CO2 (R01167, EC 4.1.1.22). Catalysed by histidine decarboxylase: 125660712.
- P1,P4-Bis(5'-guanosyl) tetraphosphate <=> GTP. P1,P4-Bis(5'-guanosyl) tetraphosphate + H2O <=> GTP + GMP (R01232, EC 3.6.1.17). Catalysed by bis(5'-nucleosidyl)-tetraphosphatase: 125664781.
- 2-Oxosuccinamate <=> Oxaloacetate. 2-Oxosuccinamate + H2O <=> Oxaloacetate + Ammonia (R00348, EC 3.5.1.3). Catalysed by omega-amidase: 125659942, 125666530.
- Acyl-[acyl-carrier protein] <=> trans-2,3-Dehydroacyl-[acyl-carrier protein]. Acyl-[acyl-carrier protein] + NADP+ <=> trans-2,3-Dehydroacyl-[acyl-carrier protein] + NADPH + H+ (R01404, EC 1.3.1.-). Catalysed by fatty acid synthase, animal type: 125668843, 125671711, 130053943; mitochondrial enoyl-[acyl-carrier protein] reductase / trans-2-enoyl-CoA reductase: 125674915.
- D-Xylose <=> D-Xylonolactone. D-Xylose + NADP+ <=> D-Xylonolactone + NADPH + H+ (R01430, EC 1.1.1.179). Catalysed by dihydrodiol dehydrogenase / D-xylose 1-dehydrogenase (NADP): 125658072, 125664662.
- D-Xylose <=> Xylitol. Xylitol + NADP+ <=> D-Xylose + NADPH + H+ (R01431, EC 1.1.1.21). Catalysed by aldehyde reductase: 125679287.
- D-Xylose <=> D-Xylulose (R01432, EC 5.3.1.5). Catalysed by xylose isomerase: 125671404.
- Cob(I)alamin <=> Cobamide coenzyme. ATP + Cob(I)alamin <=> Triphosphate + Cobamide coenzyme (R01492, EC 2.5.1.17). Catalysed by cob(I)alamin adenosyltransferase: 125681794.
- Deoxycytidine <=> dCMP. dCMP + H2O <=> Deoxycytidine + Orthophosphate (R01664, EC 3.1.3.5, 3.1.3.89). Catalysed by 5'-nucleotidase: 125650963, 125658103, 125660384, 125671996; 5'-deoxynucleotidase: 125646772; 5'-nucleotidase: 125673659, 125673816, 125675588.
- Butanoic acid <=> Butanoyl-CoA. ATP + Butanoic acid + CoA <=> AMP + Diphosphate + Butanoyl-CoA (R01176, EC 6.2.1.2). Catalysed by medium-chain acyl-CoA synthetase: 125670061.
- Pyridoxal <=> Pyridoxamine. Pyridoxamine + H2O + Oxygen <=> Pyridoxal + Ammonia + Hydrogen peroxide (R01710, EC 1.4.3.5). Catalysed by pyridoxamine 5'-phosphate oxidase: 125665749.
- Pyridoxal <=> Pyridoxine. Pyridoxine + Oxygen <=> Pyridoxal + Hydrogen peroxide (R01711, EC 1.4.3.5). Catalysed by pyridoxamine 5'-phosphate oxidase: 125665749.
- (R)-S-Lactoylglutathione <=> (R)-Lactate. (R)-S-Lactoylglutathione + H2O <=> Glutathione + (R)-Lactate (R01736, EC 3.1.2.6). Catalysed by hydroxyacylglutathione hydrolase: 125666570.
- D-Sorbitol <=> alpha-D-Glucose. D-Sorbitol + NADP+ <=> alpha-D-Glucose + NADPH + H+ (R01787, EC 1.1.1.21). Catalysed by aldehyde reductase: 125679287.
- Sedoheptulose <=> Sedoheptulose 7-phosphate. ATP + Sedoheptulose <=> ADP + Sedoheptulose 7-phosphate (R01844, EC 2.7.1.14). Catalysed by sedoheptulokinase: 125659605.
- D-Glucosamine <=> D-Glucosamine 6-phosphate. ATP + D-Glucosamine <=> ADP + D-Glucosamine 6-phosphate (R01961, EC 2.7.1.1). Catalysed by hexokinase: 125658413, 125659467, 125659469.
- Histamine <=> Imidazole-4-acetaldehyde. Histamine + Oxygen + H2O <=> Imidazole-4-acetaldehyde + Ammonia + Hydrogen peroxide (R02150, EC 1.4.3.22). Catalysed by diamine oxidase: 125649361, 125650946, 125650947, 125651284, 125657531, 125677240.
- Imidazole-4-acetaldehyde <=> Imidazole-4-acetate. Imidazole-4-acetaldehyde + NAD+ + H2O <=> Imidazole-4-acetate + NADH + H+ (R04065, EC 1.2.1.3). Catalysed by aldehyde dehydrogenase (NAD+): 125650221, 125675612; aldehyde dehydrogenase family 9 member A1: 130050972; aldehyde dehydrogenase family 7 member A1: 125650949.
- N-Methylhistamine <=> Methylimidazole acetaldehyde. N-Methylhistamine + H2O + Oxygen <=> Methylimidazole acetaldehyde + Ammonia + Hydrogen peroxide (R04674, EC 1.4.3.22, 1.4.3.4). Catalysed by monoamine oxidase: 125658339, 125667964; diamine oxidase: 125649361, 125650946, 125650947, 125651284, 125657531, 125677240.
- Methylimidazole acetaldehyde <=> Methylimidazoleacetic acid. Methylimidazole acetaldehyde + NAD+ + H2O <=> Methylimidazoleacetic acid + NADH + H+ (R04996, EC 1.2.1.5). Catalysed by aldehyde dehydrogenase (NAD(P)+): 125645951.
- 5alpha-Pregnane-3,20-dione <=> Progesterone. 5alpha-Pregnane-3,20-dione + NADP+ <=> Progesterone + NADPH + H+ (R02208, EC 1.3.1.22). Catalysed by 3-oxo-5-alpha-steroid 4-dehydrogenase 2: 125665974; 3-oxo-5-alpha-steroid 4-dehydrogenase 3 / polyprenol reductase: 125679288.
- Prostaglandin H2 <=> Prostaglandin G2. Prostaglandin H2 + Acceptor + H2O <=> Prostaglandin G2 + Reduced acceptor (R00073, EC 1.14.99.1). Catalysed by prostaglandin-endoperoxide synthase 2: 125678677.
- Prostaglandin G2 <=> Arachidonate. Arachidonate + 2 Oxygen <=> Prostaglandin G2 (R01590, EC 1.14.99.1). Catalysed by prostaglandin-endoperoxide synthase 2: 125678677.
- Arachidonate <=> Phosphatidylcholine. Phosphatidylcholine + H2O <=> 1-Acyl-sn-glycero-3-phosphocholine + Arachidonate (R01317, EC 3.1.1.4). Catalysed by secretory phospholipase A2: 125650868, 125651870, 125664893, 125667014, 125671808, 125675339; cytosolic phospholipase A2: 125658004, 125678675; calcium-independent phospholipase A2: 125672180.
- Arachidonate <=> 12(R)-HPETE. Arachidonate + Oxygen <=> 12(R)-HPETE (R07038, EC 1.13.11.-). Catalysed by arachidonate 12-lipoxygenase (R-type): 125677165, 125677166.
- Arachidonate <=> 14,15-EET. Arachidonate + Oxygen + NADPH + H+ <=> 14,15-EET + NADP+ + H2O (R07048, EC 1.14.14.1). Catalysed by cytochrome P450 family 2 subfamily B: 130048152; cytochrome P450 family 2 subfamily J: 125650159, 125650617, 125651484, 125651530, 125652691, 125652692, 125652694, 125652695, 125654191, 125656391, 125681271, 125683308, 130046407, 130054718.
- Arachidonate <=> 11,12-EET. Arachidonate + Oxygen + NADPH + H+ <=> 11,12-EET + NADP+ + H2O (R07050, EC 1.14.14.1). Catalysed by cytochrome P450 family 2 subfamily B: 130048152; cytochrome P450 family 2 subfamily J: 125650159, 125650617, 125651484, 125651530, 125652691, 125652692, 125652694, 125652695, 125654191, 125656391, 125681271, 125683308, 130046407, 130054718.
- Arachidonate <=> 8,9-EET. Arachidonate + Oxygen + NADPH + H+ <=> 8,9-EET + NADP+ + H2O (R07051, EC 1.14.14.1). Catalysed by cytochrome P450 family 2 subfamily B: 130048152; cytochrome P450 family 2 subfamily J: 125650159, 125650617, 125651484, 125651530, 125652691, 125652692, 125652694, 125652695, 125654191, 125656391, 125681271, 125683308, 130046407, 130054718.
- Arachidonate <=> 5,6-EET. Arachidonate + Oxygen + NADPH + H+ <=> 5,6-EET + NADP+ + H2O (R07052, EC 1.14.14.1). Catalysed by cytochrome P450 family 2 subfamily B: 130048152; cytochrome P450 family 2 subfamily J: 125650159, 125650617, 125651484, 125651530, 125652691, 125652692, 125652694, 125652695, 125654191, 125656391, 125681271, 125683308, 130046407, 130054718.
- Arachidonate <=> 8(S)-HPETE. Arachidonate + Oxygen <=> 8(S)-HPETE (R07053, EC 1.13.11.-). Catalysed by arachidonate 15-lipoxygenase (second type) / 8-lipoxygenase (S-type): 125676787.
- Prostaglandin D2 <=> Prostaglandin H2. Prostaglandin H2 <=> Prostaglandin D2 (R02266, EC 5.3.99.2). Catalysed by prostaglandin-H2 D-isomerase / glutathione transferase: 125646763, 125654208, 125654721, 125655899, 125656073, 125668704, 125668705, 130054451, 130054452.
- Thromboxane A2 <=> Prostaglandin H2. Prostaglandin H2 <=> Thromboxane A2 (R02268, EC 5.3.99.5). Catalysed by thromboxane-A synthase: 125680763.
- Nicotinamide-beta-riboside <=> Nicotinamide. Nicotinamide-beta-riboside + Orthophosphate <=> Nicotinamide + alpha-D-Ribose 1-phosphate (R02294, EC 2.4.2.1). Catalysed by purine-nucleoside phosphorylase: 125670754.
- Nicotinamide-beta-riboside <=> Nicotinamide D-ribonucleotide. Nicotinamide D-ribonucleotide + H2O <=> Nicotinamide-beta-riboside + Orthophosphate (R02323, EC 3.1.3.5). Catalysed by 5'-nucleotidase: 125650963, 125658103, 125660384, 125671996; 5'-nucleotidase: 125673659, 125673816, 125675588.
- Nicotinamide D-ribonucleotide <=> NAD+. NAD+ + H2O <=> AMP + Nicotinamide D-ribonucleotide (R00103, EC 3.6.1.22). Catalysed by NAD+ diphosphatase: 125676126.
- Nicotinamide D-ribonucleotide <=> NAD+. ATP + Nicotinamide D-ribonucleotide <=> Diphosphate + NAD+ (R00137, EC 2.7.7.1, 2.7.7.18). Catalysed by nicotinamide mononucleotide adenylyltransferase: 125657967.
- Nicotinamide D-ribonucleotide <=> Nicotinamide. Nicotinamide D-ribonucleotide + Diphosphate <=> Nicotinamide + 5-Phospho-alpha-D-ribose 1-diphosphate (R01271, EC 2.4.2.12). Catalysed by nicotinamide phosphoribosyltransferase: 125653325.
- Nicotinamide-beta-riboside <=> Nicotinamide D-ribonucleotide. ATP + Nicotinamide-beta-riboside <=> ADP + Nicotinamide D-ribonucleotide (R02324, EC 2.7.1.22). Catalysed by nicotinamide/nicotinate riboside kinase: 125651798.
- Bilirubin <=> Bilirubin beta-diglucuronide. 2 UDP-glucuronate + Bilirubin <=> 2 UDP + Bilirubin beta-diglucuronide (R02389, EC 2.4.1.17). Catalysed by glucuronosyltransferase: 125647018, 125683857, 125683858.
- Bilirubin <=> Biliverdin. Bilirubin + NAD+ <=> Biliverdin + NADH + H+ (R02391, EC 1.3.1.24). Catalysed by biliverdin reductase: 125677472.
- Bilirubin <=> Biliverdin. Bilirubin + NADP+ <=> Biliverdin + NADPH + H+ (R02393, EC 1.3.1.24). Catalysed by biliverdin reductase: 125677472.
- L-Rhamnonate <=> 2-Dehydro-3-deoxy-L-rhamnonate. L-Rhamnonate <=> 2-Dehydro-3-deoxy-L-rhamnonate + H2O (R03774, EC 4.2.1.90). Catalysed by L-rhamnonate dehydratase: 125669272.
- Cysteamine <=> Hypotaurine. Cysteamine + Oxygen <=> Hypotaurine (R02467, EC 1.13.11.19). Catalysed by cysteamine dioxygenase: 125682050.
- Deoxycytidine <=> Deoxyuridine. Deoxycytidine + H2O <=> Deoxyuridine + Ammonia (R02485, EC 3.5.4.5). Catalysed by cytidine deaminase: 125664830, 125673800.
- Deoxyuridine <=> dUMP. ATP + Deoxyuridine <=> ADP + dUMP (R02099, EC 2.7.1.21). Catalysed by thymidine kinase: 125649975, 125667950, 125671236.
- Deoxyuridine <=> dUMP. dUMP + H2O <=> Deoxyuridine + Orthophosphate (R02102, EC 3.1.3.5, 3.1.3.89). Catalysed by 5'-nucleotidase: 125650963, 125658103, 125660384, 125671996; 5'-deoxynucleotidase: 125646772; 5'-nucleotidase: 125673659, 125673816, 125675588.
- Deoxyuridine <=> Uracil. Deoxyuridine + Orthophosphate <=> Uracil + 2-Deoxy-D-ribose 1-phosphate (R02484, EC 2.4.2.3, 2.4.2.1). Catalysed by uridine phosphorylase: 125647005, 125682282; purine-nucleoside phosphorylase: 125670754.
- Cinnamoyl-CoA <=> trans-Cinnamate. ATP + trans-Cinnamate + CoA <=> AMP + Diphosphate + Cinnamoyl-CoA (R02255, EC 6.2.1.12). Catalysed by 4-coumarate--CoA ligase: 125650259.
- (R)-Lactaldehyde <=> Methylglyoxal. (R)-Lactaldehyde + NAD+ <=> Methylglyoxal + NADH + H+ (R02527, EC 1.1.1.79). Catalysed by glyoxylate/hydroxypyruvate reductase: 125681566, 125681895, 125683420, 125683427, 125683439.
- (R)-S-Lactoylglutathione <=> Methylglyoxal. (R)-S-Lactoylglutathione <=> Glutathione + Methylglyoxal (R02530, EC 4.4.1.5). Catalysed by lactoylglutathione lyase: 125649384.
- Prostaglandin F2alpha <=> Prostaglandin E2. Prostaglandin F2alpha + NADP+ <=> Prostaglandin E2 + NADPH + H+ (R02581, EC 1.1.1.184, 1.1.1.189). Catalysed by carbonyl reductase 1: 125663961, 125664113, 130046278, 130046348, 130054884.
- Prostaglandin E2 <=> Prostaglandin H2. Prostaglandin H2 <=> Prostaglandin E2 (R02265, EC 5.3.99.3). Catalysed by microsomal prostaglandin-E synthase 2: 125679678.
- N-Trimethyl-2-aminoethylphosphonate <=> CMP-N-trimethyl-2-aminoethylphosphonate. CTP + N-Trimethyl-2-aminoethylphosphonate <=> Diphosphate + CMP-N-trimethyl-2-aminoethylphosphonate (R02590, EC 2.7.7.15). Catalysed by choline-phosphate cytidylyltransferase: 125660115.
- CMP-N-trimethyl-2-aminoethylphosphonate <=> Diacylglyceryl-N-trimethyl-2-aminoethylphosphonate. CMP-N-trimethyl-2-aminoethylphosphonate + 1,2-Diacyl-sn-glycerol <=> CMP + Diacylglyceryl-N-trimethyl-2-aminoethylphosphonate (R04922, EC 2.7.8.2). Catalysed by choline/ethanolamine phosphotransferase: 125646068.
- beta-D-Fructose 2,6-bisphosphate <=> beta-D-Fructose 6-phosphate. beta-D-Fructose 2,6-bisphosphate + H2O <=> beta-D-Fructose 6-phosphate + Orthophosphate (R02731, EC 3.1.3.46). Catalysed by fructose-2,6-bisphosphatase: 125677227.
- beta-D-Fructose 6-phosphate <=> alpha-D-Glucose 6-phosphate. alpha-D-Glucose 6-phosphate <=> beta-D-Fructose 6-phosphate (R02740, EC 5.3.1.9). Catalysed by glucose-6-phosphate isomerase: 125682999.
- 2-Deoxy-D-ribose 1-phosphate <=> 2-Deoxy-D-ribose 5-phosphate (R02749, EC 5.4.2.7). Catalysed by phosphoglucomutase / phosphopentomutase: 125680601.
- 2-Deoxy-D-ribose 5-phosphate <=> D-Glyceraldehyde 3-phosphate. 2-Deoxy-D-ribose 5-phosphate <=> D-Glyceraldehyde 3-phosphate + Acetaldehyde (R01066, EC 4.1.2.4). Catalysed by deoxyribose-phosphate aldolase: 125652775.
- 2-Deoxy-D-ribose 5-phosphate <=> Deoxyribose. 2-Deoxy-D-ribose 5-phosphate + ADP <=> Deoxyribose + ATP (R02750, EC 2.7.1.15). Catalysed by ribokinase: 125649462.
- (3R)-3-Hydroxyacyl-[acyl-carrier protein] <=> trans-2,3-Dehydroacyl-[acyl-carrier protein]. (3R)-3-Hydroxyacyl-[acyl-carrier protein] <=> trans-2,3-Dehydroacyl-[acyl-carrier protein] + H2O (R10208, EC 4.2.1.-). Catalysed by 3-hydroxyacyl-thioester dehydratase, animal type: 125652182.
- P1,P4-Bis(5'-xanthosyl) tetraphosphate <=> XTP. P1,P4-Bis(5'-xanthosyl) tetraphosphate + H2O <=> XTP + Xanthosine 5'-phosphate (R02805, EC 3.6.1.17). Catalysed by bis(5'-nucleosidyl)-tetraphosphatase: 125664781.
- XTP <=> Xanthosine 5'-phosphate. XTP + H2O <=> Xanthosine 5'-phosphate + Diphosphate (R02720, EC 3.6.1.66). Catalysed by XTP/dITP diphosphohydrolase: 125670043.
- 5-Hydroxyindoleacetaldehyde <=> Serotonin. Serotonin + H2O + Oxygen <=> 5-Hydroxyindoleacetaldehyde + Ammonia + Hydrogen peroxide (R02908, EC 1.4.3.4). Catalysed by monoamine oxidase: 125658339, 125667964.
- Pantetheine <=> Pantetheine 4'-phosphate. ATP + Pantetheine <=> ADP + Pantetheine 4'-phosphate (R02971, EC 2.7.1.33). Catalysed by type II pantothenate kinase: 125658180.
- Pantetheine <=> Pantothenate. Pantetheine + H2O <=> Pantothenate + Cysteamine (R02973, EC 3.5.1.92). Catalysed by pantetheine hydrolase: 125678926.
- Leukotriene B4 <=> Leukotriene A4. Leukotriene A4 + H2O <=> Leukotriene B4 (R03057, EC 3.3.2.6). Catalysed by leukotriene-A4 hydrolase: 125656983.
- Leukotriene A4 <=> 5(S)-HPETE. 5(S)-HPETE <=> Leukotriene A4 + H2O (R03058, EC 1.13.11.34). Catalysed by arachidonate 5-lipoxygenase: 125650846, 125652902, 125652924, 125652925, 125681975, 130054742.
- 5(S)-HPETE <=> Arachidonate. Arachidonate + Oxygen <=> 5(S)-HPETE (R01595, EC 1.13.11.34). Catalysed by arachidonate 5-lipoxygenase: 125650846, 125652902, 125652924, 125652925, 125681975, 130054742.
- 5(S)-HPETE <=> 5(S)-HETE. 2 Glutathione + 5(S)-HPETE <=> Glutathione disulfide + 5(S)-HETE + H2O (R07034, EC 1.11.1.12). Catalysed by phospholipid-hydroperoxide glutathione peroxidase: 125668418.
- 4-Trimethylammoniobutanal <=> 4-Trimethylammoniobutanoate. 4-Trimethylammoniobutanal + NAD+ + H2O <=> 4-Trimethylammoniobutanoate + NADH + H+ (R03283, EC 1.2.1.3, 1.2.1.47). Catalysed by aldehyde dehydrogenase (NAD+): 125650221, 125675612; aldehyde dehydrogenase family 9 member A1: 130050972; aldehyde dehydrogenase family 7 member A1: 125650949.
- Pseudouridine <=> Pseudouridine 5'-phosphate. ATP + Pseudouridine <=> ADP + Pseudouridine 5'-phosphate (R03315, EC 2.7.1.83). Catalysed by pseudouridylate synthase / pseudouridine kinase: 125645446.
- Protein lysine <=> Procollagen 5-hydroxy-L-lysine. Protein lysine + 2-Oxoglutarate + Oxygen <=> Procollagen 5-hydroxy-L-lysine + Succinate + CO2 (R03376, EC 1.14.11.4). Catalysed by lysyl hydroxylase/galactosyltransferase/glucosyltransferase: 125679627.
- Procollagen 5-hydroxy-L-lysine <=> 5-(D-Galactosyloxy)-L-lysine-procollagen. UDP-alpha-D-galactose + Procollagen 5-hydroxy-L-lysine <=> UDP + 5-(D-Galactosyloxy)-L-lysine-procollagen (R03380, EC 2.4.1.50). Catalysed by collagen beta-1,O-galactosyltransferase: 125679385; lysyl hydroxylase/galactosyltransferase/glucosyltransferase: 125679627.
- L-Hydroxylysine <=> 5-Phosphooxy-L-lysine. GTP + L-Hydroxylysine <=> GDP + 5-Phosphooxy-L-lysine (R03378, EC 2.7.1.81). Catalysed by hydroxylysine kinase: 125648427, 125659153, 125659929.
- 1-(1-Alkenyl)-sn-glycero-3-phosphoethanolamine <=> sn-Glycero-3-phosphoethanolamine. 1-(1-Alkenyl)-sn-glycero-3-phosphoethanolamine + H2O <=> Aldehyde + sn-Glycero-3-phosphoethanolamine (R03415, EC 3.3.2.2). Catalysed by alkenylglycerophosphocholine hydrolase: 125652171, 125652633, 125683033.
- N6,N6,N6-Trimethyl-L-lysine <=> (3S)-3-Hydroxy-N6,N6,N6-trimethyl-L-lysine. N6,N6,N6-Trimethyl-L-lysine + 2-Oxoglutarate + Oxygen <=> (3S)-3-Hydroxy-N6,N6,N6-trimethyl-L-lysine + Succinate + CO2 (R03451, EC 1.14.11.8). Catalysed by trimethyllysine dioxygenase: 125658898.
- 1D-myo-Inositol 3,4,5,6-tetrakisphosphate <=> 1D-myo-Inositol 1,3,4,5,6-pentakisphosphate. ATP + 1D-myo-Inositol 3,4,5,6-tetrakisphosphate <=> ADP + 1D-myo-Inositol 1,3,4,5,6-pentakisphosphate (R03479, EC 2.7.1.134). Catalysed by inositol-1,3,4-trisphosphate 5/6-kinase / inositol-tetrakisphosphate 1-kinase: 125650656.
- Phylloquinone <=> Vitamin K1 epoxide. Phylloquinone + Oxidized dithiothreitol + H2O <=> Vitamin K1 epoxide + Dithiothreitol (R03511, EC 1.17.4.4). Catalysed by vitamin-K-epoxide reductase (warfarin-sensitive): 125674842.
- Vitamin K1 epoxide <=> Phylloquinol. Gla protein + Vitamin K1 epoxide + H2O <=> Gla protein precursor + Phylloquinol + CO2 + Oxygen (R05144, EC 4.1.1.90). Catalysed by vitamin K-dependent gamma-carboxylase: 125671143.
- 2-Hydroxyglutarate <=> 2-Oxoglutarate. 2-Hydroxyglutarate + FAD <=> 2-Oxoglutarate + FADH2 (R03534, EC 1.1.99.2). Catalysed by 2-hydroxyglutarate dehydrogenase: 125651145.
- Carbamate <=> Carbamoyl phosphate. ATP + Carbamate <=> ADP + Carbamoyl phosphate (R01395, EC 6.3.5.5). Catalysed by carbamoyl-phosphate synthase / aspartate carbamoyltransferase / dihydroorotase: 125660475.
- L-Selenocysteine <=> L-Alanine + Hydrogen selenide. L-Selenocysteine + Reduced acceptor <=> Hydrogen selenide + L-Alanine + Acceptor (R03599, EC 4.4.1.16). Catalysed by selenocysteine lyase: 125662979.
- Hydrogen selenide <=> Selenophosphoric acid. ATP + Hydrogen selenide + H2O <=> AMP + Selenophosphoric acid + Orthophosphate (R03595, EC 2.7.9.3). Catalysed by selenide, water dikinase: 125654797.
- Selenophosphoric acid <=> L-Selenocysteinyl-tRNA(Sec). O-Phosphoseryl-tRNA(Sec) + Selenophosphoric acid + H2O <=> L-Selenocysteinyl-tRNA(Sec) + 2 Orthophosphate (R08224, EC 2.9.1.2). Catalysed by O-phospho-L-seryl-tRNASec:L-selenocysteinyl-tRNA synthase: 125659696.
- Linoleate <=> Phosphatidylcholine. Phosphatidylcholine + H2O <=> 1-Acyl-sn-glycero-3-phosphocholine + Linoleate (R07064, EC 3.1.1.4). Catalysed by secretory phospholipase A2: 125650868, 125651870, 125664893, 125667014, 125671808, 125675339; cytosolic phospholipase A2: 125658004, 125678675; calcium-independent phospholipase A2: 125672180.
- Glutaminyl-tRNA <=> L-Glutamine. ATP + L-Glutamine + tRNA(Gln) <=> AMP + Diphosphate + Glutaminyl-tRNA (R03652, EC 6.1.1.18). Catalysed by glutaminyl-tRNA synthetase: 125653397.
- 5,6-Dihydroxyindole <=> Indole-5,6-quinone. 2 5,6-Dihydroxyindole + Oxygen <=> 2 Indole-5,6-quinone + 2 H2O (R04884, EC 1.14.18.1). Catalysed by tyrosinase: 125682877.
- 2-Dehydro-3-deoxy-L-fuconate <=> L-Fuconate. L-Fuconate <=> 2-Dehydro-3-deoxy-L-fuconate + H2O (R03688, EC 4.2.1.68). Catalysed by L-fuconate dehydratase: 125671270.
- Aminoacetone <=> Methylglyoxal. Aminoacetone + H2O + Oxygen <=> Methylglyoxal + Ammonia + Hydrogen peroxide (R02529, EC 1.4.3.4). Catalysed by monoamine oxidase: 125658339, 125667964.
- Linoleoyl-CoA <=> gamma-Linolenoyl-CoA. Linoleoyl-CoA + 2 Ferrocytochrome b5 + Oxygen + 2 H+ <=> gamma-Linolenoyl-CoA + 2 Ferricytochrome b5 + 2 H2O (R03814, EC 1.14.19.3). Catalysed by acyl-CoA 6-desaturase (Delta-6 desaturase): 125679199, 125681219.
- Tryparedoxin <=> Tryparedoxin disulfide. 2'-Deoxyribonucleoside diphosphate + Tryparedoxin disulfide + H2O <=> Ribonucleoside diphosphate + Tryparedoxin (R08363, EC 1.17.4.1). Catalysed by ribonucleoside-diphosphate reductase subunit M1: 125681065; ribonucleoside-diphosphate reductase subunit M2: 125668590.
- Protein lysine <=> Protein N6-methyl-L-lysine. Protein lysine + S-Adenosyl-L-methionine <=> Protein N6-methyl-L-lysine + S-Adenosyl-L-homocysteine (R03875, EC 2.1.1.354, 2.1.1.355, 2.1.1.356, 2.1.1.357, 2.1.1.361, 2.1.1.367, 2.1.1.60). Catalysed by [histone H3]-lysine9 N-methyltransferase (ecotropic virus integration site 1 protein): 125669143; [histone H3]-lysine9 N-trimethyltransferase SUV39H: 125654979; [histone H3]-lysine9 N-trimethyltransferase EHMT: 125679345; [histone H3]-lysine4 N-trimethyltransferase SETD1: 125667829; [histone H3]-lysine36 N-dimethyltransferase NSD2: 125658384; [histone H3]-lysine4/36 N-trimethyltransferase SMYD: 125678373; [histone H4]-lysine20 N-methyltransferase SETD8: 125650397; [histone H3]-lysine27 N-trimethyltransferase EZH2: 125678862; [histone H3]-lysine36 N-dimethyltransferase SETMAR: 125654101; calmodulin-lysine N-methyltransferase: 125650743; [histone H3]-lysine4 N-trimethyltransferase PRDM7/9: 125645636, 125661337, 125662596.
- Protein N6-methyl-L-lysine <=> Protein N6,N6-dimethyl-L-lysine. S-Adenosyl-L-methionine + Protein N6-methyl-L-lysine <=> S-Adenosyl-L-homocysteine + Protein N6,N6-dimethyl-L-lysine (R04866, EC 2.1.1.354, 2.1.1.355, 2.1.1.356, 2.1.1.357, 2.1.1.362, 2.1.1.60). Catalysed by [histone H3]-lysine9 N-trimethyltransferase SUV39H: 125654979; [histone H3]-lysine9 N-trimethyltransferase EHMT: 125679345; [histone H3]-lysine4 N-trimethyltransferase SETD1: 125667829; [histone H3]-lysine36 N-dimethyltransferase NSD2: 125658384; [histone H3]-lysine4/36 N-trimethyltransferase SMYD: 125678373; [histone H4]-N-methyl-L-lysine20 N-methyltransferase: 125646750; [histone H3]-lysine27 N-trimethyltransferase EZH2: 125678862; [histone H3]-lysine36 N-dimethyltransferase SETMAR: 125654101; calmodulin-lysine N-methyltransferase: 125650743; [histone H3]-lysine4 N-trimethyltransferase PRDM7/9: 125645636, 125661337, 125662596.
- Protein N6,N6-dimethyl-L-lysine <=> Protein N6,N6,N6-trimethyl-L-lysine. S-Adenosyl-L-methionine + Protein N6,N6-dimethyl-L-lysine <=> S-Adenosyl-L-homocysteine + Protein N6,N6,N6-trimethyl-L-lysine (R04867, EC 2.1.1.354, 2.1.1.355, 2.1.1.356, 2.1.1.366, 2.1.1.60). Catalysed by [histone H3]-lysine9 N-trimethyltransferase SUV39H: 125654979; [histone H3]-lysine9 N-trimethyltransferase EHMT: 125679345; [histone H3]-N6,N6-dimethyl-lysine9 N-methyltransferase: 125646988; [histone H3]-lysine4 N-trimethyltransferase SETD1: 125667829; [histone H3]-lysine36 N-dimethyltransferase NSD2: 125658384; [histone H3]-lysine4/36 N-trimethyltransferase SMYD: 125678373; [histone H3]-lysine27 N-trimethyltransferase EZH2: 125678862; calmodulin-lysine N-methyltransferase: 125650743; [histone H3]-lysine4 N-trimethyltransferase PRDM7/9: 125645636, 125661337, 125662596.
- Glutaminyl-tRNA <=> L-Glutamyl-tRNA(Gln). Glutaminyl-tRNA + L-Glutamate + Orthophosphate + ADP <=> L-Glutamyl-tRNA(Gln) + L-Glutamine + ATP + H2O (R03905, EC 6.3.5.7). Catalysed by aspartyl-tRNA(Asn)/glutamyl-tRNA(Gln) amidotransferase subunit A: 125674255; aspartyl-tRNA(Asn)/glutamyl-tRNA(Gln) amidotransferase subunit B: 125679717; aspartyl-tRNA(Asn)/glutamyl-tRNA(Gln) amidotransferase subunit C: 125664678.
- 3-Hydroxyisovaleryl-CoA <=> 3-Methylcrotonyl-CoA. 3-Hydroxyisovaleryl-CoA <=> 3-Methylcrotonyl-CoA + H2O (R04137, EC 4.2.1.17). Catalysed by enoyl-CoA hydratase: 125668655; enoyl-CoA hydratase / 3-hydroxyacyl-CoA dehydrogenase / 3,2-trans-enoyl-CoA isomerase: 125665228; enoyl-CoA hydratase / long-chain 3-hydroxyacyl-CoA dehydrogenase: 130054403.
- 2-Acyl-1-alkyl-sn-glycero-3-phosphate <=> 1-Alkyl-2-acylglycerol. 2-Acyl-1-alkyl-sn-glycero-3-phosphate + H2O <=> 1-Alkyl-2-acylglycerol + Orthophosphate (R04162, EC 3.1.3.4). Catalysed by phospholipid phosphatase: 125670969, 125683723, 130054728.
- Globoside <=> alpha-D-Galactosyl-(1->4)-beta-D-galactosyl-(1->4)-beta-D-glucosyl-(1<->1)-ceramide. alpha-D-Galactosyl-(1->4)-beta-D-galactosyl-(1->4)-beta-D-glucosyl-(1<->1)-ceramide + N-Acetyl-D-galactosamine <=> Globoside + H2O (R04184, EC 3.2.1.52). Catalysed by hexosaminidase: 125650174, 125663604, 125663934, 125681721.
- (2S,3S)-3-Hydroxy-2-methylbutanoyl-CoA <=> 2-Methylacetoacetyl-CoA. (2S,3S)-3-Hydroxy-2-methylbutanoyl-CoA + NAD+ <=> 2-Methylacetoacetyl-CoA + NADH + H+ (R04203, EC 1.1.1.178, 1.1.1.35). Catalysed by 3-hydroxyacyl-CoA dehydrogenase: 125670316; enoyl-CoA hydratase / 3-hydroxyacyl-CoA dehydrogenase / 3,2-trans-enoyl-CoA isomerase: 125665228; 3-hydroxyacyl-CoA dehydrogenase / 3-hydroxy-2-methylbutyryl-CoA dehydrogenase: 125655895, 125656946.
- (2S,3S)-3-Hydroxy-2-methylbutanoyl-CoA <=> 2-Methylbut-2-enoyl-CoA. (2S,3S)-3-Hydroxy-2-methylbutanoyl-CoA <=> 2-Methylbut-2-enoyl-CoA + H2O (R04204, EC 4.2.1.17). Catalysed by enoyl-CoA hydratase: 125668655; enoyl-CoA hydratase / 3-hydroxyacyl-CoA dehydrogenase / 3,2-trans-enoyl-CoA isomerase: 125665228; enoyl-CoA hydratase / long-chain 3-hydroxyacyl-CoA dehydrogenase: 130054403.
- 2-Methylbut-2-enoyl-CoA <=> (S)-2-Methylbutanoyl-CoA. (S)-2-Methylbutanoyl-CoA + Acceptor <=> 2-Methylbut-2-enoyl-CoA + Reduced acceptor (R03172, EC 1.3.8.1, 1.3.8.5, 1.3.8.7). Catalysed by butyryl-CoA dehydrogenase: 125664097; acyl-CoA dehydrogenase: 125681337; short-chain 2-methylacyl-CoA dehydrogenase: 125659030.
- 2-Aminoethylphosphonate <=> CMP-2-aminoethylphosphonate. CTP + 2-Aminoethylphosphonate <=> Diphosphate + CMP-2-aminoethylphosphonate (R04247, EC 2.7.7.14). Catalysed by ethanolamine-phosphate cytidylyltransferase: 125668130.
- CMP-2-aminoethylphosphonate <=> Diacylglyceryl-2-aminoethylphosphonate. CMP-2-aminoethylphosphonate + 1,2-Diacyl-sn-glycerol <=> CMP + Diacylglyceryl-2-aminoethylphosphonate (R04920, EC 2.7.8.1). Catalysed by ethanolaminephosphotransferase: 125671517; choline/ethanolamine phosphotransferase: 125646068.
- trans-3-Hydroxy-L-proline <=> 1-Pyrroline-2-carboxylate. trans-3-Hydroxy-L-proline <=> 1-Pyrroline-2-carboxylate + H2O (R04374, EC 4.2.1.77). Catalysed by trans-L-3-hydroxyproline dehydratase: 125650802, 125652335, 125652432.
- O-1-Alk-1-enyl-2-acyl-sn-glycero-3-phosphoethanolamine <=> 1-Alkyl-2-acylglycerophosphoethanolamine. 1-Alkyl-2-acylglycerophosphoethanolamine + 2 Ferrocytochrome b5 + Oxygen + 2 H+ <=> O-1-Alk-1-enyl-2-acyl-sn-glycero-3-phosphoethanolamine + 2 Ferricytochrome b5 + 2 H2O (R04571, EC 1.14.19.77). Catalysed by plasmanylethanolamine desaturase: 125673353.
- O-1-Alk-1-enyl-2-acyl-sn-glycero-3-phosphoethanolamine <=> 1-Alkenyl-2-acylglycerol. O-1-Alk-1-enyl-2-acyl-sn-glycero-3-phosphoethanolamine + CMP <=> 1-Alkenyl-2-acylglycerol + CDP-ethanolamine (R07384, EC 2.7.8.1). Catalysed by ethanolaminephosphotransferase: 125671517; choline/ethanolamine phosphotransferase: 125646068.
- O-1-Alk-1-enyl-2-acyl-sn-glycero-3-phosphoethanolamine <=> 2-Acyl-1-(1-alkenyl)-sn-glycero-3-phosphate. O-1-Alk-1-enyl-2-acyl-sn-glycero-3-phosphoethanolamine + H2O <=> 2-Acyl-1-(1-alkenyl)-sn-glycero-3-phosphate + Ethanolamine (R07385, EC 3.1.4.4). Catalysed by phospholipase D1/2: 125675498; phospholipase D3/4: 125650401.
- Phosphatidylinositol-3,4,5-trisphosphate <=> 1-Phosphatidyl-D-myo-inositol 4,5-bisphosphate. Phosphatidylinositol-3,4,5-trisphosphate + H2O <=> 1-Phosphatidyl-D-myo-inositol 4,5-bisphosphate + Orthophosphate (R04513, EC 3.1.3.67). Catalysed by phosphatidylinositol-3,4,5-trisphosphate 3-phosphatase and dual-specificity protein phosphatase PTEN: 125670142.
- Phosphatidylinositol-3,4,5-trisphosphate <=> 1-Phosphatidyl-D-myo-inositol 4,5-bisphosphate. ATP + 1-Phosphatidyl-D-myo-inositol 4,5-bisphosphate <=> ADP + Phosphatidylinositol-3,4,5-trisphosphate (R04545, EC 2.7.1.153). Catalysed by phosphatidylinositol-4,5-bisphosphate 3-kinase catalytic subunit alpha/beta/delta: 125662937, 125680981.
